Pathway: Biosynthesis of secondary metabolites - Pseudomonas tremae (part 2 of 2)
KEGG pathway ptre01110
Organism: Pseudomonas tremae (Prokaryotes > Bacteria > other Gammaproteobacteria > Pseudomonas)
Genes are placed on KEGG's reference pathway by orthology. The organism may not use every step.
Only part of this genome's gene assignments is listed here.

Further reactions:
Phosphoenolpyruvate <=> 3-Phosphonopyruvate (R00661, EC 5.4.2.9). Catalysed by phosphoenolpyruvate phosphomutase: aepX (I9H09_23690).
3-Phosphonopyruvate <=> Phosphonoacetaldehyde. 3-Phosphonopyruvate <=> Phosphonoacetaldehyde + CO2 (R04053, EC 4.1.1.82). Catalysed by phosphonopyruvate decarboxylase: aepY (I9H09_23710).
3-Methyl-2-oxobutanoic acid <=> 2-Dehydropantoate. 5,10-Methylenetetrahydrofolate + 3-Methyl-2-oxobutanoic acid + H2O <=> Tetrahydrofolate + 2-Dehydropantoate (R01226, EC 2.1.2.11). Catalysed by 3-methyl-2-oxobutanoate hydroxymethyltransferase: panB (I9H09_03035).
L-Arogenate <=> L-Phenylalanine. L-Arogenate <=> L-Phenylalanine + H2O + CO2 (R00691, EC 4.2.1.51, 4.2.1.91). Catalysed by cyclohexadienyl dehydratase: I9H09_05490; chorismate mutase / prephenate dehydratase: pheA.
3-Dehydroshikimate <=> 3,4-Dihydroxybenzoate. 3-Dehydroshikimate <=> 3,4-Dihydroxybenzoate + H2O (R01627, EC 4.2.1.118). Catalysed by 3-dehydroshikimate dehydratase: I9H09_14845.
L-Glutamate + L-Cysteine => gamma-L-Glutamyl-L-cysteine. ATP + L-Glutamate + L-Cysteine <=> ADP + Orthophosphate + gamma-L-Glutamyl-L-cysteine (R00894, EC 6.3.2.2). Catalysed by glutamate---cysteine ligase: I9H09_01695.
trans,trans-Farnesyl diphosphate <=> di-trans,poly-cis-Undecaprenyl diphosphate. trans,trans-Farnesyl diphosphate + 8 Isopentenyl diphosphate <=> di-trans,poly-cis-Undecaprenyl diphosphate + 8 Diphosphate (R06447, EC 2.5.1.31). Catalysed by undecaprenyl diphosphate synthase: uppS (I9H09_06615).
Acyl-carrier protein + Malonyl-CoA <=> Malonyl-[acyl-carrier protein]. Malonyl-CoA + Acyl-carrier protein <=> CoA + Malonyl-[acyl-carrier protein] (R01626, EC 2.3.1.39). Catalysed by [acyl-carrier-protein] S-malonyltransferase: fabD (I9H09_16655).
Acetyl-CoA <=> Malonyl-CoA. ATP + Acetyl-CoA + HCO3- <=> ADP + Orthophosphate + Malonyl-CoA (R00742, EC 6.4.1.2). Catalysed by acetyl-CoA carboxylase, biotin carboxylase subunit: accC (I9H09_20915); acetyl-CoA carboxylase carboxyl transferase subunit alpha: I9H09_06675.
Acetaldehyde <=> Acetate. Acetaldehyde + NAD+ + H2O <=> Acetate + NADH + H+ (R00710, EC 1.2.1.3). Catalysed by aldehyde dehydrogenase (NAD+): I9H09_08295, I9H09_09725.
Acetate <=> Acetyl-CoA. ATP + Acetate + CoA <=> AMP + Diphosphate + Acetyl-CoA (R00235, EC 6.2.1.1). Catalysed by acetyl-CoA synthetase: acs (I9H09_08030).
Propanoyl-CoA + Acetyl-CoA <=> 2-Methylacetoacetyl-CoA. Propanoyl-CoA + Acetyl-CoA <=> CoA + 2-Methylacetoacetyl-CoA (R00927, EC 2.3.1.16). Catalysed by acetyl-CoA acyltransferase: fadA.
cis-beta-D-Glucosyl-2-hydroxycinnamate <=> cis-2-Hydroxycinnamate. cis-beta-D-Glucosyl-2-hydroxycinnamate + H2O <=> cis-2-Hydroxycinnamate + D-Glucose (R04998, EC 3.2.1.21). Catalysed by beta-glucosidase: I9H09_10970.
Acetaldehyde <=> Acetate. Acetaldehyde + NADP+ + H2O <=> Acetate + NADPH + H+ (R00711, EC 1.2.1.-). Catalysed by aldehyde dehydrogenase: I9H09_03865.
Malonyl-CoA <=> Dodecanoyl-[acyl-carrier protein]. Malonyl-CoA + Acetyl-CoA <=> Dodecanoyl-[acyl-carrier protein] (R11671). Catalysed by [acyl-carrier-protein] S-malonyltransferase: fabD.
4-Hydroxybenzoyl-CoA <=> 4-Hydroxybenzoate. 4-Hydroxybenzoyl-CoA + H2O <=> 4-Hydroxybenzoate + CoA (R01301, EC 3.1.2.23). Catalysed by 4-hydroxybenzoyl-CoA thioesterase: ybgC (I9H09_06945).
Pyruvate <=> Phosphoenolpyruvate. ATP + Pyruvate + H2O <=> AMP + Phosphoenolpyruvate + Orthophosphate (R00199, EC 2.7.9.2). Catalysed by pyruvate, water dikinase: ppsA (I9H09_15195).
Pyruvate <=> Phosphoenolpyruvate. ATP + Pyruvate <=> ADP + Phosphoenolpyruvate (R00200, EC 2.7.1.40). Catalysed by pyruvate kinase: pyk (I9H09_18955).
Pyruvate <=> Acetyl-CoA. Pyruvate + CoA + NAD+ <=> Acetyl-CoA + CO2 + NADH + H+ (R00209, EC 1.2.1.104). Catalysed by pyruvate dehydrogenase E1 component: aceE (I9H09_21650); dihydrolipoyl dehydrogenase: lpdA; pyruvate dehydrogenase E2 component (dihydrolipoyllysine-residue acetyltransferase): aceF (I9H09_21655).
Sinapyl alcohol <=> Syringyl lignin (R03919, EC 1.11.1.21). Catalysed by catalase-peroxidase: katG (I9H09_20005).
Dopamine <=> 3,4-Dihydroxyphenylacetaldehyde. Dopamine + H2O + Oxygen <=> 3,4-Dihydroxyphenylacetaldehyde + Ammonia + Hydrogen peroxide (R04300, EC 1.4.3.4). Catalysed by monoamine oxidase: I9H09_21965.
L-Tyrosine <=> 3-(4-Hydroxyphenyl)pyruvate. L-Tyrosine + 2-Oxoglutarate <=> 3-(4-Hydroxyphenyl)pyruvate + L-Glutamate (R00734, EC 2.6.1.57, 2.6.1.9). Catalysed by histidinol-phosphate aminotransferase: I9H09_19440, I9H09_23700; aromatic-amino-acid transaminase: I9H09_15795, I9H09_24190.
Coniferyl alcohol <=> Guaiacyl lignin (R02596, EC 1.11.1.21). Catalysed by catalase-peroxidase: katG.
4-Coumaryl alcohol <=> p-Hydroxyphenyl lignin (R04007, EC 1.11.1.21). Catalysed by catalase-peroxidase: katG.
Dimethylallyl diphosphate <=> tRNA containing 6-isopentenyladenosine. Dimethylallyl diphosphate + tRNA adenine <=> Diphosphate + tRNA containing 6-isopentenyladenosine (R01122, EC 2.5.1.75). Catalysed by tRNA dimethylallyltransferase: miaA (I9H09_21365).
Dimethylallyl diphosphate <=> 1-Hydroxy-2-methyl-2-butenyl 4-diphosphate. Dimethylallyl diphosphate + 2 Oxidized ferredoxin + H2O <=> 1-Hydroxy-2-methyl-2-butenyl 4-diphosphate + 2 Reduced ferredoxin + 2 H+ (R08210, EC 1.17.7.4). Catalysed by 4-hydroxy-3-methylbut-2-en-1-yl diphosphate reductase: ispH.
Menaquinone <=> Menaquinol. Menaquinone + H+ + NADH <=> Menaquinol + NAD+ (R02964, EC 1.6.5.2). Catalysed by NAD(P)H dehydrogenase (quinone): wrbA (I9H09_07410).
Phylloquinol <=> Phylloquinone. Phylloquinone + NADH + H+ <=> Phylloquinol + NAD+ (R03816, EC 1.6.5.2). Catalysed by NAD(P)H dehydrogenase (quinone): wrbA.
L-Valine <=> 3-Methyl-2-oxobutanoic acid. L-Valine + Pyruvate <=> 3-Methyl-2-oxobutanoic acid + L-Alanine (R01215, EC 2.6.1.66). Catalysed by alanine-synthesizing transaminase: I9H09_07845.
2-Oxoglutarate <=> Succinyl-CoA. 2-Oxoglutarate + CoA + NAD+ <=> Succinyl-CoA + CO2 + NADH + H+ (R08549, EC 1.2.1.105). Catalysed by dihydrolipoyl dehydrogenase: lpdA; 2-oxoglutarate dehydrogenase E2 component (dihydrolipoamide succinyltransferase): odhB (I9H09_15595).
L-Glutamate <=> 2-Oxoglutarate. 2 L-Glutamate + NADP+ <=> L-Glutamine + 2-Oxoglutarate + NADPH + H+ (R00114, EC 1.4.1.13). Catalysed by glutamate synthase (NADPH) large chain: gltB (I9H09_22235); glutamate synthase (NADPH) small chain: I9H09_22230.
L-Glutamate <=> N-Acetyl-L-glutamate. Acetyl-CoA + L-Glutamate <=> CoA + N-Acetyl-L-glutamate (R00259, EC 2.3.1.1). Catalysed by glutamate N-acetyltransferase / amino-acid N-acetyltransferase: argJ (I9H09_19245); amino-acid N-acetyltransferase: argA (I9H09_01690); N-acetylglutamate synthase: I9H09_20000.
N-Acetyl-L-glutamate <=> N-Acetyl-L-glutamate 5-phosphate. ATP + N-Acetyl-L-glutamate <=> ADP + N-Acetyl-L-glutamate 5-phosphate (R02649, EC 2.7.2.8). Catalysed by acetylglutamate kinase: argB (I9H09_00150).
L-Glutamate + L-Aspartate 4-semialdehyde <=> 2-Oxoglutarate + L-2,4-Diaminobutanoate (R06977, EC 2.6.1.76). Catalysed by diaminobutyrate-2-oxoglutarate transaminase: ectB (I9H09_16025).
Uroporphyrinogen I <=> Coproporphyrinogen I. Uroporphyrinogen I <=> Coproporphyrinogen I + 4 CO2 (R04972, EC 4.1.1.37). Catalysed by uroporphyrinogen decarboxylase: hemE.
Heme <=> Heme O. Heme + H2O + trans,trans-Farnesyl diphosphate <=> Heme O + Diphosphate (R07411, EC 2.5.1.141). Catalysed by heme o synthase: cyoE (I9H09_05465).
3-Phospho-D-glycerate <=> 3-Phospho-D-glyceroyl phosphate. ATP + 3-Phospho-D-glycerate <=> ADP + 3-Phospho-D-glyceroyl phosphate (R01512, EC 2.7.2.3). Catalysed by phosphoglycerate kinase: I9H09_23410.
3-Phospho-D-glycerate <=> 3-Phosphonooxypyruvate. 3-Phospho-D-glycerate + NAD+ <=> 3-Phosphonooxypyruvate + NADH + H+ (R01513, EC 1.1.1.95). Catalysed by D-3-phosphoglycerate dehydrogenase / 2-oxoglutarate reductase: I9H09_08200, I9H09_18130.
L-Serine <=> Pyruvate. L-Serine <=> Pyruvate + Ammonia (R00220, EC 4.3.1.17, 4.3.1.19). Catalysed by L-serine dehydratase: I9H09_08320; threonine dehydratase: ilvA (I9H09_16510), ilvA (I9H09_23830).
L-Serine <=> O-Phospho-L-serine. O-Phospho-L-serine + H2O <=> L-Serine + Orthophosphate (R00582, EC 3.1.3.3). Catalysed by phosphoserine phosphatase: serB (I9H09_21435); phosphoserine / homoserine phosphotransferase: thrH.
O-Phospho-L-serine <=> 3-Phosphonooxypyruvate. O-Phospho-L-serine + 2-Oxoglutarate <=> 3-Phosphonooxypyruvate + L-Glutamate (R04173, EC 2.6.1.52). Catalysed by phosphoserine aminotransferase: serC (I9H09_07695).
L-Cystathionine <=> L-Homocysteine. L-Cystathionine + H2O <=> L-Homocysteine + Ammonia + Pyruvate (R01286, EC 4.4.1.13). Catalysed by cysteine-S-conjugate beta-lyase: metC (I9H09_03780).
L-Homocysteine <=> L-Methionine. 5-Methyltetrahydrofolate + L-Homocysteine <=> Tetrahydrofolate + L-Methionine (R00946, EC 2.1.1.13). Catalysed by 5-methyltetrahydrofolate--homocysteine methyltransferase: metH (I9H09_13270).
2-(2'-Methylthio)ethylmalic acid <=> 3-(2'-Methylthio)ethylmalic acid (R08620, EC 4.2.1.170). Catalysed by 3-isopropylmalate/(R)-2-methylmalate dehydratase large subunit: leuC.
2-Phospho-D-glycerate <=> Phosphoenolpyruvate. 2-Phospho-D-glycerate <=> Phosphoenolpyruvate + H2O (R00658, EC 4.2.1.11). Catalysed by enolase 1/2/3: eno (I9H09_06695), eno (I9H09_25260).
2-Phospho-D-glycerate <=> 3-Phospho-D-glycerate (R01518, EC 5.4.2.12). Catalysed by 2,3-bisphosphoglycerate-independent phosphoglycerate mutase: I9H09_24140.
Ammonia <=> L-Glutamine. L-Glutamine + H2O <=> L-Glutamate + Ammonia (R00256, EC 3.5.1.2, 6.3.5.5). Catalysed by glutaminase: glsB (I9H09_14235); carbamoyl-phosphate synthase large subunit: carB; carbamoyl-phosphate synthase small subunit: carA.
L-Proline <=> (S)-1-Pyrroline-5-carboxylate. L-Proline + Quinone <=> (S)-1-Pyrroline-5-carboxylate + Hydroquinone (R01253, EC 1.5.5.2). Catalysed by RHH-type transcriptional regulator, proline utilization regulon repressor / proline dehydrogenase / delta 1-pyrroline-5-carboxylate dehydrogenase: putA (I9H09_21710).
ATP + Glycerol <=> ADP + sn-Glycerol 3-phosphate (R00847, EC 2.7.1.30). Catalysed by glycerol kinase: glpK (I9H09_18290).
Links D-Glyceraldehyde and D-Glycerate. D-Glyceraldehyde + NAD+ + H2O <=> D-Glycerate + NADH + H+ (R01752, EC 1.2.1.3). Catalysed by aldehyde dehydrogenase (NAD+): I9H09_08295, I9H09_09725.
CDP-diacylglycerol <=> Phosphatidylserine. CDP-diacylglycerol + L-Serine <=> CMP + Phosphatidylserine (R01800, EC 2.7.8.8). Catalysed by CDP-diacylglycerol---serine O-phosphatidyltransferase: pssA (I9H09_10490); CDP-diacylglycerol---serine O-phosphatidyltransferase: pssA (I9H09_03140).
Phosphatidylserine <=> Phosphatidylethanolamine. Phosphatidylserine <=> Phosphatidylethanolamine + CO2 (R02055, EC 4.1.1.65). Catalysed by phosphatidylserine decarboxylase: psd (I9H09_21425).
CDP-diacylglycerol <=> Phosphatidylcholine. CDP-diacylglycerol + Choline <=> CMP + Phosphatidylcholine (R05794, EC 2.7.8.24). Catalysed by phosphatidylcholine synthase: I9H09_04210.
ADP <=> ATP. ATP + NDP <=> ADP + Nucleoside triphosphate (R00331, EC 2.7.4.6). Catalysed by nucleoside-diphosphate kinase: ndk (I9H09_05990).
N-Acetyl-L-glutamate 5-semialdehyde <=> N-Acetyl-L-glutamate 5-phosphate. N-Acetyl-L-glutamate 5-semialdehyde + Orthophosphate + NADP+ <=> N-Acetyl-L-glutamate 5-phosphate + NADPH + H+ (R03443, EC 1.2.1.38). Catalysed by N-acetyl-gamma-glutamyl-phosphate reductase: I9H09_02380.
L-Ornithine <=> Putrescine. L-Ornithine <=> Putrescine + CO2 (R00670, EC 4.1.1.17). Catalysed by ornithine decarboxylase: I9H09_12905.
S-Adenosylmethioninamine + Putrescine <=> Spermidine. S-Adenosylmethioninamine + Putrescine <=> 5'-Methylthioadenosine + Spermidine (R01920, EC 2.5.1.16). Catalysed by spermidine synthase: speE (I9H09_09095).
sn-Glycerol 3-phosphate <=> Glycerone phosphate. sn-Glycerol 3-phosphate + FAD <=> Glycerone phosphate + FADH2 (R00848, EC 1.1.5.3). Catalysed by glycerol-3-phosphate dehydrogenase: glpD (I9H09_18300).
sn-Glycerol 3-phosphate <=> 1-Acyl-sn-glycerol 3-phosphate. sn-Glycerol 3-phosphate + Acyl-CoA <=> 1-Acyl-sn-glycerol 3-phosphate + CoA (R00851, EC 2.3.1.15). Catalysed by glycerol-3-phosphate O-acyltransferase: plsB (I9H09_06520).
sn-Glycerol 3-phosphate <=> 1-Acyl-sn-glycerol 3-phosphate. Acyl phosphate + sn-Glycerol 3-phosphate <=> 1-Acyl-sn-glycerol 3-phosphate + Orthophosphate (R12241, EC 2.3.1.275). Catalysed by acyl phosphate:glycerol-3-phosphate acyltransferase: plsY (I9H09_02060).
D-Ribulose 5-phosphate <=> D-Xylulose 5-phosphate (R01529, EC 5.1.3.1). Catalysed by ribulose-phosphate 3-epimerase: rpe (I9H09_02180).
2-Polyprenyl-6-methoxyphenol <=> 2-Polyprenyl-6-methoxy-1,4-benzoquinone. 2-Polyprenyl-6-methoxyphenol + Oxygen <=> 2-Polyprenyl-6-methoxy-1,4-benzoquinone + H2O (R08773, EC 1.14.13.-). Catalysed by 2-octaprenyl-6-methoxyphenol hydroxylase: ubiH.
2-Polyprenyl-6-methoxy-1,4-benzoquinone <=> 2-Polyprenyl-3-methyl-6-methoxy-1,4-benzoquinone. 2-Polyprenyl-6-methoxy-1,4-benzoquinone + S-Adenosyl-L-methionine <=> 2-Polyprenyl-3-methyl-6-methoxy-1,4-benzoquinone + S-Adenosyl-L-homocysteine (R08774). Catalysed by demethylmenaquinone methyltransferase / 2-methoxy-6-polyprenyl-1,4-benzoquinol methylase: ubiE.
2-Polyprenyl-3-methyl-6-methoxy-1,4-benzoquinone <=> 2-Polyprenyl-3-methyl-5-hydroxy-6-methoxy-1,4-benzoquinone. 2-Polyprenyl-3-methyl-6-methoxy-1,4-benzoquinone + Reduced acceptor + Oxygen <=> 2-Polyprenyl-3-methyl-5-hydroxy-6-methoxy-1,4-benzoquinone + Acceptor + H2O (R08775, EC 1.14.13.-). Catalysed by 3-demethoxyubiquinol 3-hydroxylase: coq7.
D-Fructose 1,6-bisphosphate <=> Glycerone phosphate + D-Glyceraldehyde 3-phosphate (R01068, EC 4.1.2.13). Catalysed by fructose-bisphosphate aldolase, class II: fba (I9H09_23390).
D-Glyceraldehyde 3-phosphate + D-Fructose 6-phosphate <=> D-Erythrose 4-phosphate + D-Xylulose 5-phosphate. D-Fructose 6-phosphate + D-Glyceraldehyde 3-phosphate <=> D-Erythrose 4-phosphate + D-Xylulose 5-phosphate (R01067, EC 2.2.1.1). Catalysed by transketolase: I9H09_05655, I9H09_05660, tkt (I9H09_23420).
D-Glyceraldehyde 3-phosphate + Sedoheptulose 7-phosphate <=> D-Xylulose 5-phosphate + D-Ribose 5-phosphate. Sedoheptulose 7-phosphate + D-Glyceraldehyde 3-phosphate <=> D-Ribose 5-phosphate + D-Xylulose 5-phosphate (R01641, EC 2.2.1.1). Catalysed by transketolase: I9H09_05655, I9H09_05660, tkt.
D-Ribose 5-phosphate <=> 5-Phospho-alpha-D-ribose 1-diphosphate. ATP + D-Ribose 5-phosphate <=> AMP + 5-Phospho-alpha-D-ribose 1-diphosphate (R01049, EC 2.7.6.1). Catalysed by ribose-phosphate pyrophosphokinase: I9H09_04515.
D-Ribose 5-phosphate <=> D-Ribulose 5-phosphate (R01056, EC 5.3.1.6). Catalysed by ribose 5-phosphate isomerase A: rpiA (I9H09_23835); ribose 5-phosphate isomerase B: rpiB (I9H09_12785).
D-Glyceraldehyde 3-phosphate + Sedoheptulose 7-phosphate <=> D-Erythrose 4-phosphate + D-Fructose 6-phosphate. Sedoheptulose 7-phosphate + D-Glyceraldehyde 3-phosphate <=> D-Erythrose 4-phosphate + D-Fructose 6-phosphate (R08575, EC 2.2.1.2). Catalysed by transaldolase: tal (I9H09_16075).
D-Fructose 6-phosphate <=> D-Fructose 1,6-bisphosphate. D-Fructose 1,6-bisphosphate + H2O <=> D-Fructose 6-phosphate + Orthophosphate (R00762, EC 3.1.3.11). Catalysed by fructose-1,6-bisphosphatase I: I9H09_22430.
L-2-Aminoadipate <=> 2-Oxoadipate. L-2-Aminoadipate + 2-Oxoglutarate <=> 2-Oxoadipate + L-Glutamate (R01939, EC 2.6.1.39). Catalysed by 2-aminoadipate transaminase: I9H09_08990.
2-Oxoadipate <=> Glutaryl-CoA. 2-Oxoadipate + CoA + NAD+ <=> Glutaryl-CoA + CO2 + NADH + H+ (R01933, EC 1.2.1.-). Catalysed by dihydrolipoyl dehydrogenase: lpdA; 2-oxoglutarate dehydrogenase E2 component (dihydrolipoamide succinyltransferase): odhB.
Glutaryl-CoA <=> Crotonoyl-CoA. Glutaryl-CoA + Electron-transferring flavoprotein <=> Crotonoyl-CoA + Reduced electron-transferring flavoprotein + CO2 (R02488, EC 1.3.8.6). Catalysed by glutaryl-CoA dehydrogenase: I9H09_00815.
Indole <=> L-Tryptophan. L-Serine + Indole <=> L-Tryptophan + H2O (R00674, EC 4.2.1.20). Catalysed by tryptophan synthase alpha chain: I9H09_25605; tryptophan synthase beta chain: trpB.
S-Adenosyl-L-methionine <=> S-Adenosylmethioninamine. S-Adenosyl-L-methionine + H+ <=> S-Adenosylmethioninamine + CO2 (R00178, EC 4.1.1.50). Catalysed by S-adenosylmethionine decarboxylase: speD (I9H09_02350).
Urea <=> Urea-1-carboxylate. ATP + Urea + HCO3- <=> ADP + Orthophosphate + Urea-1-carboxylate (R00774, EC 6.3.4.6). Catalysed by urea/guanidine carboxylase: uca (I9H09_18705).
Urea-1-carboxylate <=> CO2. Urea-1-carboxylate + H2O <=> 2 CO2 + 2 Ammonia (R00005, EC 3.5.1.54). Catalysed by allophanate hydrolase: atzF (I9H09_05600), atzF (I9H09_18710).
L-Arginine <=> Agmatine. L-Arginine <=> Agmatine + CO2 (R00566, EC 4.1.1.19). Catalysed by arginine decarboxylase: speA (I9H09_20815).
Agmatine <=> N-Carbamoylputrescine. Agmatine + H2O <=> N-Carbamoylputrescine + Ammonia (R01416, EC 3.5.3.12). Catalysed by agmatine deiminase: aguA (I9H09_01200).
Prephenate <=> 3-(4-Hydroxyphenyl)pyruvate. Prephenate + NAD+ <=> 3-(4-Hydroxyphenyl)pyruvate + CO2 + NADH + H+ (R01728, EC 1.3.1.12). Catalysed by cyclohexadieny/prephenate dehydrogenase / 3-phosphoshikimate 1-carboxyvinyltransferase: I9H09_07705.
(S)-Malate <=> Oxaloacetate. (S)-Malate + Quinone <=> Oxaloacetate + Hydroquinone (R00361, EC 1.1.5.4). Catalysed by malate dehydrogenase (quinone): mqo (I9H09_04680), mqo (I9H09_13605).
D-Glucose 1-phosphate <=> alpha-D-Glucose 6-phosphate (R00959, EC 5.4.2.2). Catalysed by phosphoglucomutase: I9H09_11990; phosphomannomutase / phosphoglucomutase: I9H09_00145.
alpha-D-Glucose 6-phosphate <=> beta-D-Glucose 6-phosphate (R02739, EC 5.3.1.9). Catalysed by glucose-6-phosphate isomerase: pgi (I9H09_03025).
beta-D-Glucose 6-phosphate <=> D-Glucono-1,5-lactone 6-phosphate. beta-D-Glucose 6-phosphate + NADP+ <=> D-Glucono-1,5-lactone 6-phosphate + NADPH + H+ (R02736, EC 1.1.1.363, 1.1.1.49). Catalysed by glucose-6-phosphate 1-dehydrogenase: zwf (I9H09_05340), I9H09_11700.
D-Glucono-1,5-lactone 6-phosphate <=> 6-Phospho-D-gluconate. D-Glucono-1,5-lactone 6-phosphate + H2O <=> 6-Phospho-D-gluconate (R02035, EC 3.1.1.31). Catalysed by 6-phosphogluconolactonase: pgl (I9H09_05345); 6-phosphogluconolactonase: I9H09_16335.
6-Phospho-D-gluconate <=> D-Ribulose 5-phosphate. 6-Phospho-D-gluconate + NADP+ <=> D-Ribulose 5-phosphate + CO2 + NADPH + H+ (R01528, EC 1.1.1.44). Catalysed by 6-phosphogluconate dehydrogenase: gnd (I9H09_11695).
6-Phospho-D-gluconate <=> D-Ribulose 5-phosphate. 6-Phospho-D-gluconate + NAD+ <=> D-Ribulose 5-phosphate + CO2 + NADH + H+ (R10221, EC 1.1.1.343). Catalysed by 6-phosphogluconate dehydrogenase: gnd.
beta-D-Glucose 6-phosphate <=> D-Glucono-1,5-lactone 6-phosphate. beta-D-Glucose 6-phosphate + NAD+ <=> D-Glucono-1,5-lactone 6-phosphate + NADH + H+ (R10907, EC 1.1.1.363). Catalysed by glucose-6-phosphate 1-dehydrogenase: zwf, I9H09_11700.
alpha-D-Glucose 6-phosphate <=> beta-D-Fructose 6-phosphate (R02740, EC 5.3.1.9). Catalysed by glucose-6-phosphate isomerase: pgi.
alpha-D-Glucose 6-phosphate <=> D-Fructose 6-phosphate (R13199, EC 5.3.1.9). Catalysed by glucose-6-phosphate isomerase: pgi.
D-Glucose 1-phosphate <=> D-Glucose 6-phosphate (R08639, EC 5.4.2.2). Catalysed by phosphoglucomutase: I9H09_11990; phosphomannomutase / phosphoglucomutase: I9H09_00145.
D-Glucose 6-phosphate <=> D-Glucose. ATP + D-Glucose <=> ADP + D-Glucose 6-phosphate (R00299, EC 2.7.1.2). Catalysed by glucokinase: I9H09_05290.
D-Glucono-1,5-lactone <=> D-Gluconic acid. D-Glucono-1,5-lactone + H2O <=> D-Gluconic acid (R01519, EC 3.1.1.17). Catalysed by gluconolactonase: I9H09_05535.
D-Gluconic acid <=> 6-Phospho-D-gluconate. ATP + D-Gluconic acid <=> ADP + 6-Phospho-D-gluconate (R01737, EC 2.7.1.12). Catalysed by gluconokinase: I9H09_10045.
D-Glucose <=> D-Glucono-1,5-lactone. D-Glucose + Ubiquinone <=> D-Glucono-1,5-lactone + Ubiquinol (R06620, EC 1.1.5.2). Catalysed by quinoprotein glucose dehydrogenase: I9H09_12775, I9H09_18415.
D-Glucose 6-phosphate <=> D-Fructose 6-phosphate (R00771, EC 5.3.1.9). Catalysed by glucose-6-phosphate isomerase: pgi.
1D-myo-Inositol 3-phosphate <=> myo-Inositol. 1D-myo-Inositol 3-phosphate + H2O <=> myo-Inositol + Orthophosphate (R01187, EC 3.1.3.25). Catalysed by myo-inositol-1(or 4)-monophosphatase: I9H09_03525, I9H09_05930.
myo-Inositol <=> 2,4,6/3,5-Pentahydroxycyclohexanone. myo-Inositol + NAD+ <=> 2,4,6/3,5-Pentahydroxycyclohexanone + NADH + H+ (R01183, EC 1.1.1.18). Catalysed by myo-inositol 2-dehydrogenase / D-chiro-inositol 1-dehydrogenase: I9H09_10370.
Starch <=> D-Glucose 1-phosphate. Starch + Orthophosphate <=> Amylose + D-Glucose 1-phosphate (R02111, EC 2.4.1.1). Catalysed by 4-alpha-glucanotransferase: malQ (I9H09_11670).
Starch <=> Maltose + Dextrin. Starch <=> Dextrin + Maltose (R02112, EC 3.2.1.1). Catalysed by maltose alpha-D-glucosyltransferase / alpha-amylase: treS (I9H09_13135).
Maltodextrin <=> Maltose. Maltodextrin + H2O <=> Maltose (R11262, EC 3.2.1.1). Catalysed by maltose alpha-D-glucosyltransferase / alpha-amylase: treS.
L-Homoserine <=> O-Succinyl-L-homoserine. Succinyl-CoA + L-Homoserine <=> CoA + O-Succinyl-L-homoserine (R01777, EC 2.3.1.46). Catalysed by homoserine O-acetyltransferase/O-succinyltransferase: I9H09_21865.
Succinate <=> Succinyl-CoA. ATP + Succinate + CoA <=> ADP + Orthophosphate + Succinyl-CoA (R00405, EC 6.2.1.5). Catalysed by succinyl-CoA synthetase alpha subunit: sucD (I9H09_15580); succinyl-CoA synthetase beta subunit: sucC (I9H09_15585).
Succinate <=> Fumarate. Quinone + Succinate <=> Hydroquinone + Fumarate (R02164, EC 1.3.5.1). Catalysed by succinate dehydrogenase cytochrome b subunit: sdhC (I9H09_15620); succinate dehydrogenase membrane anchor subunit: sdhD (I9H09_15615).
L-Threonine <=> Glycine. L-Threonine <=> Glycine + Acetaldehyde (R00751, EC 4.1.2.48). Catalysed by threonine aldolase: I9H09_23290.
L-Threonine <=> 2-Oxobutanoate. L-Threonine <=> 2-Oxobutanoate + Ammonia (R00996, EC 4.3.1.19). Catalysed by threonine dehydratase: ilvA.
Fe-coproporphyrin III <=> Coproporphyrin III. Fe-coproporphyrin III + 2 H+ <=> Coproporphyrin III + Fe2+ (R11329, EC 4.99.1.9). Catalysed by protoporphyrin/coproporphyrin ferrochelatase: hemH.
Aminofructose 6-phosphate <=> Iminoerythrose 4-phosphate. Aminofructose 6-phosphate + D-Ribose 5-phosphate <=> Iminoerythrose 4-phosphate + Sedoheptulose 7-phosphate (R06590, EC 2.2.1.1). Catalysed by transketolase: I9H09_05655, I9H09_05660, tkt.
AMP <=> ADP. ATP + AMP <=> 2 ADP (R00127, EC 2.7.4.3). Catalysed by adenylate kinase: adk (I9H09_06475).
IMP <=> 1-(5'-Phosphoribosyl)-5-formamido-4-imidazolecarboxamide. IMP + H2O <=> 1-(5'-Phosphoribosyl)-5-formamido-4-imidazolecarboxamide (R01127, EC 3.5.4.10). Catalysed by phosphoribosylaminoimidazolecarboxamide formyltransferase / IMP cyclohydrolase: purH (I9H09_20940).
IMP <=> Xanthosine 5'-phosphate. IMP + NAD+ + H2O <=> Xanthosine 5'-phosphate + NADH + H+ (R01130, EC 1.1.1.205). Catalysed by IMP dehydrogenase: guaB (I9H09_06075).
Xanthosine 5'-phosphate <=> Xanthine. Xanthosine 5'-phosphate + Diphosphate <=> Xanthine + 5-Phospho-alpha-D-ribose 1-diphosphate (R02142, EC 2.4.2.22, 2.4.2.8). Catalysed by hypoxanthine phosphoribosyltransferase: I9H09_04650; xanthine phosphoribosyltransferase: I9H09_00010.
Xanthosine 5'-phosphate <=> Xanthosine. Xanthosine 5'-phosphate + H2O <=> Xanthosine + Orthophosphate (R02719, EC 3.1.3.5). Catalysed by 5'-nucleotidase: I9H09_15270; 5'/3'-nucleotidase: surE (I9H09_06735).
Xanthosine <=> Xanthine. Xanthosine + Orthophosphate <=> Xanthine + alpha-D-Ribose 1-phosphate (R02297, EC 2.4.2.1). Catalysed by purine/pyrimidine-nucleoside phosphorylase: I9H09_08940.
L-Asparagine <=> L-Aspartate. L-Asparagine + H2O <=> L-Aspartate + Ammonia (R00485, EC 3.5.1.1). Catalysed by L-asparaginase: I9H09_00590.
Sulfate <=> Adenylyl sulfate. ATP + Sulfate <=> Diphosphate + Adenylyl sulfate (R00529, EC 2.7.7.4). Catalysed by bifunctional enzyme CysN/CysC: cysN (I9H09_19420); sulfate adenylyltransferase subunit 2: cysD (I9H09_19425).
L-Asparagine <=> L-Aspartate. ATP + L-Aspartate + L-Glutamine + H2O <=> AMP + Diphosphate + L-Asparagine + L-Glutamate (R00578, EC 6.3.5.4). Catalysed by asparagine synthase (glutamine-hydrolysing): I9H09_17450.
N-Acetylornithine <=> L-Ornithine. N-Acetylornithine + H2O <=> Acetate + L-Ornithine (R00669, EC 3.5.1.16). Catalysed by acetylornithine deacetylase: argE (I9H09_01280), argE (I9H09_01685).
Ethanol <=> Acetaldehyde. Ethanol + NADP+ <=> Acetaldehyde + NADPH + H+ (R00746, EC 1.1.1.2). Catalysed by alcohol dehydrogenase (NADP+): I9H09_15690.
Ethanol <=> Acetaldehyde. Ethanol + NAD+ <=> Acetaldehyde + NADH + H+ (R00754, EC 1.1.1.1). Catalysed by alcohol dehydrogenase: yiaY (I9H09_18745).
5-Phosphoribosylamine <=> 5-Phospho-alpha-D-ribose 1-diphosphate. 5-Phosphoribosylamine + Diphosphate + L-Glutamate <=> L-Glutamine + 5-Phospho-alpha-D-ribose 1-diphosphate + H2O (R01072, EC 2.4.2.14). Catalysed by amidophosphoribosyltransferase: purF (I9H09_16545).
Butanoyl-CoA <=> Crotonoyl-CoA. Butanoyl-CoA + FAD <=> FADH2 + Crotonoyl-CoA (R01175, EC 1.3.8.7). Catalysed by acyl-CoA dehydrogenase: I9H09_13215.
alpha-D-Glucose <=> beta-D-Glucose (R01602, EC 5.1.3.3). Catalysed by aldose 1-epimerase: I9H09_04325, I9H09_13780.
beta-D-Glucose <=> beta-D-Glucose 6-phosphate. ATP + beta-D-Glucose <=> ADP + beta-D-Glucose 6-phosphate (R01600, EC 2.7.1.2). Catalysed by glucokinase: I9H09_05290.
alpha-D-Glucose <=> alpha-D-Glucose 6-phosphate. ATP + alpha-D-Glucose <=> ADP + alpha-D-Glucose 6-phosphate (R01786, EC 2.7.1.2). Catalysed by glucokinase: I9H09_05290.
(S)-3-Hydroxybutanoyl-CoA <=> Acetoacetyl-CoA. (S)-3-Hydroxybutanoyl-CoA + NAD+ <=> Acetoacetyl-CoA + NADH + H+ (R01975, EC 1.1.1.35). Catalysed by 3-hydroxyacyl-CoA dehydrogenase / enoyl-CoA hydratase / 3-hydroxybutyryl-CoA epimerase / enoyl-CoA isomerase: fadB (I9H09_10260).
N-Acetylornithine <=> N-Acetyl-L-glutamate 5-semialdehyde. N-Acetylornithine + 2-Oxoglutarate <=> N-Acetyl-L-glutamate 5-semialdehyde + L-Glutamate (R02283, EC 2.6.1.11). Catalysed by acetylornithine/N-succinyldiaminopimelate aminotransferase: I9H09_13835.
Prunasin <=> Mandelonitrile. Prunasin + H2O <=> Mandelonitrile + D-Glucose (R02558, EC 3.2.1.21). Catalysed by beta-glucosidase: I9H09_10970.
Prunasin <=> Amygdalin. Prunasin + D-Glucose <=> Amygdalin + H2O (R02985, EC 3.2.1.21). Catalysed by beta-glucosidase: I9H09_10970.
(S)-3-Hydroxybutanoyl-CoA <=> Crotonoyl-CoA. (S)-3-Hydroxybutanoyl-CoA <=> Crotonoyl-CoA + H2O (R03026, EC 4.2.1.17). Catalysed by enoyl-CoA hydratase: I9H09_11485; 3-hydroxyacyl-CoA dehydrogenase / enoyl-CoA hydratase / 3-hydroxybutyryl-CoA epimerase / enoyl-CoA isomerase: fadB.
(S)-2-Methylbutanoyl-CoA <=> 2-Methylbut-2-enoyl-CoA. (S)-2-Methylbutanoyl-CoA + Acceptor <=> 2-Methylbut-2-enoyl-CoA + Reduced acceptor (R03172, EC 1.3.8.7). Catalysed by acyl-CoA dehydrogenase: I9H09_13215.
5-Phosphoribosylamine <=> 5'-Phosphoribosylglycinamide. ATP + 5-Phosphoribosylamine + Glycine <=> ADP + Orthophosphate + 5'-Phosphoribosylglycinamide (R04144, EC 6.3.4.13). Catalysed by phosphoribosylamine---glycine ligase: purD (I9H09_20945).
5'-Phosphoribosylglycinamide <=> 5'-Phosphoribosyl-N-formylglycinamide. 10-Formyltetrahydrofolate + 5'-Phosphoribosylglycinamide <=> Tetrahydrofolate + 5'-Phosphoribosyl-N-formylglycinamide (R04325, EC 2.1.2.2). Catalysed by phosphoribosylglycinamide formyltransferase 1: purN (I9H09_07475).
5'-Phosphoribosyl-N-formylglycinamide <=> 2-(Formamido)-N1-(5'-phosphoribosyl)acetamidine. ATP + 5'-Phosphoribosyl-N-formylglycinamide + L-Glutamine + H2O <=> ADP + Orthophosphate + 2-(Formamido)-N1-(5'-phosphoribosyl)acetamidine + L-Glutamate (R04463, EC 6.3.5.3). Catalysed by phosphoribosylformylglycinamidine synthase: purL (I9H09_06235).
2-(Formamido)-N1-(5'-phosphoribosyl)acetamidine <=> Aminoimidazole ribotide. ATP + 2-(Formamido)-N1-(5'-phosphoribosyl)acetamidine <=> ADP + Orthophosphate + Aminoimidazole ribotide (R04208, EC 6.3.3.1). Catalysed by phosphoribosylformylglycinamidine cyclo-ligase: purM (I9H09_07480).
Aminoimidazole ribotide <=> 5-Carboxyamino-1-(5-phospho-D-ribosyl)imidazole. ATP + Aminoimidazole ribotide + HCO3- <=> ADP + Orthophosphate + 5-Carboxyamino-1-(5-phospho-D-ribosyl)imidazole (R07404, EC 6.3.4.18). Catalysed by 5-(carboxyamino)imidazole ribonucleotide synthase: I9H09_00620.
5-Carboxyamino-1-(5-phospho-D-ribosyl)imidazole <=> 1-(5-Phospho-D-ribosyl)-5-amino-4-imidazolecarboxylate (R07405, EC 5.4.99.18). Catalysed by 5-(carboxyamino)imidazole ribonucleotide mutase: purE (I9H09_00615).
1-(5-Phospho-D-ribosyl)-5-amino-4-imidazolecarboxylate <=> 1-(5'-Phosphoribosyl)-5-amino-4-(N-succinocarboxamide)-imidazole. ATP + 1-(5-Phospho-D-ribosyl)-5-amino-4-imidazolecarboxylate + L-Aspartate <=> ADP + Orthophosphate + 1-(5'-Phosphoribosyl)-5-amino-4-(N-succinocarboxamide)-imidazole (R04591, EC 6.3.2.6). Catalysed by phosphoribosylaminoimidazole-succinocarboxamide synthase: purC (I9H09_17195).
1-(5'-Phosphoribosyl)-5-amino-4-(N-succinocarboxamide)-imidazole <=> 1-(5'-Phosphoribosyl)-5-amino-4-imidazolecarboxamide. 1-(5'-Phosphoribosyl)-5-amino-4-(N-succinocarboxamide)-imidazole <=> Fumarate + 1-(5'-Phosphoribosyl)-5-amino-4-imidazolecarboxamide (R04559, EC 4.3.2.2). Catalysed by adenylosuccinate lyase: purB (I9H09_10770).
1-(5'-Phosphoribosyl)-5-amino-4-imidazolecarboxamide <=> 1-(5'-Phosphoribosyl)-5-formamido-4-imidazolecarboxamide. 10-Formyltetrahydrofolate + 1-(5'-Phosphoribosyl)-5-amino-4-imidazolecarboxamide <=> Tetrahydrofolate + 1-(5'-Phosphoribosyl)-5-formamido-4-imidazolecarboxamide (R04560, EC 2.1.2.3). Catalysed by phosphoribosylaminoimidazolecarboxamide formyltransferase / IMP cyclohydrolase: purH.
5'-Phosphoribosylglycinamide <=> 5'-Phosphoribosyl-N-formylglycinamide. Formate + ATP + 5'-Phosphoribosylglycinamide <=> ADP + Orthophosphate + 5'-Phosphoribosyl-N-formylglycinamide (R06974, EC 6.3.1.21). Catalysed by phosphoribosylglycinamide formyltransferase 2: purT (I9H09_06275).
(2S,3S)-3-Hydroxy-2-methylbutanoyl-CoA <=> 2-Methylacetoacetyl-CoA. (2S,3S)-3-Hydroxy-2-methylbutanoyl-CoA + NAD+ <=> 2-Methylacetoacetyl-CoA + NADH + H+ (R04203, EC 1.1.1.35). Catalysed by 3-hydroxyacyl-CoA dehydrogenase / enoyl-CoA hydratase / 3-hydroxybutyryl-CoA epimerase / enoyl-CoA isomerase: fadB.
(2S,3S)-3-Hydroxy-2-methylbutanoyl-CoA <=> 2-Methylbut-2-enoyl-CoA. (2S,3S)-3-Hydroxy-2-methylbutanoyl-CoA <=> 2-Methylbut-2-enoyl-CoA + H2O (R04204, EC 4.2.1.17). Catalysed by enoyl-CoA hydratase: I9H09_11485; 3-hydroxyacyl-CoA dehydrogenase / enoyl-CoA hydratase / 3-hydroxybutyryl-CoA epimerase / enoyl-CoA isomerase: fadB.
2-Octaprenyl-6-methoxy-1,4-benzoquinone <=> 2-Octaprenyl-3-methyl-6-methoxy-1,4-benzoquinone. 2-Octaprenyl-6-methoxy-1,4-benzoquinone + S-Adenosyl-L-methionine <=> 2-Octaprenyl-3-methyl-6-methoxy-1,4-benzoquinone + S-Adenosyl-L-homocysteine (R04990). Catalysed by demethylmenaquinone methyltransferase / 2-methoxy-6-polyprenyl-1,4-benzoquinol methylase: ubiE.
UDP-glucose <=> D-Glucose 1-phosphate. UTP + D-Glucose 1-phosphate <=> Diphosphate + UDP-glucose (R00289, EC 2.7.7.9). Catalysed by UTP--glucose-1-phosphate uridylyltransferase: galU (I9H09_11740).
D-Fructose <=> D-Fructose 6-phosphate. ATP + D-Fructose <=> ADP + D-Fructose 6-phosphate (R00760, EC 2.7.1.4). Catalysed by fructokinase: I9H09_13420.
Sucrose <=> D-Fructose. Sucrose + H2O <=> D-Fructose + D-Glucose (R00801, EC 3.2.1.26). Catalysed by beta-fructofuranosidase: I9H09_00270.
Enzyme N6-(dihydrolipoyl)lysine + NAD+ <=> Enzyme N6-(lipoyl)lysine + NADH + H+ (R07618, EC 1.8.1.4). Catalysed by dihydrolipoyl dehydrogenase: lpdA.

Other genes on the map:
glpE (I9H09_02095): thiosulfate sulfurtransferase [K02439; EC 2.8.1.1]
plsX (I9H09_16660): phosphate acyltransferase [K03621; EC 2.3.1.274]
aguB (I9H09_01195): N-carbamoylputrescine amidase [K12251; EC 3.5.1.53]

Modules complete in this genome:
Valine/isoleucine biosynthesis, pyruvate => valine / 2-oxobutanoate => isoleucine (M00019)
Cysteine biosynthesis, serine => cysteine (M00021)
Shikimate pathway, phosphoenolpyruvate + erythrose-4P => chorismate (M00022)
Tryptophan biosynthesis, chorismate => tryptophan (M00023)
Phenylalanine biosynthesis, chorismate => phenylpyruvate => phenylalanine (M00024)
Riboflavin biosynthesis, plants and bacteria, GTP => riboflavin/FMN/FAD (M00125)
Histidine biosynthesis, PRPP => histidine (M00026)
Tyrosine biosynthesis, chorismate => arogenate => tyrosine (M00040)
Ubiquinone biosynthesis, prokaryotes, chorismate (+ polyprenyl-PP) => ubiquinol (M00117)
Threonine biosynthesis, aspartate => homoserine => threonine (M00018)
Heme biosynthesis, plants and bacteria, glutamate => heme (M00121)
Leucine biosynthesis, 2-oxoisovalerate => 2-oxoisocaproate (M00432)
dTDP-L-Rha biosynthesis, Glc-1P => dTDP-L-Rha (M00793)
Achromobactin biosynthesis, serine + citrate => achromobactin (M01058)
